Aminobenzoate degradation in Bifidobacterium bifidum LMG 13195
Subsystem of AGORA2 Bifidobacterium bifidum LMG 13195, a genome-scale metabolic model of Bifidobacterium bifidum LMG 13195, version 2.01. It holds 3 reactions and 5 genes.

1. 4-Nitrophenyl phosphate phosphohydrolase (4NTPPH2), EC 3.1.3.1, 3.1.3.2, 3.1.3.41
   4-nitrophenyl phosphate(2-) + H2O => H+ + phosphate + 4-Hydroxynitrobenzene, p-Nitrophenol  (cytosol)
   Genes: LMG13195_RS02240 or WP_003817892.1

2. ATP:anthranilate N-adenylyltransferase (AAT)
   anthranilate + ATP <=> N-Adenylylanthranilate + Diphosphate  (cytosol)
   Genes: WP_003815990.1 or LMG13195_RS01700

3. Acylamide aminohydrolase (BZAMAH), EC 3.5.1.4
   Benzamide + H2O => benzoate + Ammonium  (cytosol)
   Genes: LMG13195_RS06945